One subsystem of Model Exported from COBRA Toolbox (emilpaulitz/PCM), a genome-scale metabolic model of an organism or community that the file does not name: 3 reactions and 17 genes.

- alpha-Ketoglutarate, 2-Oxoglutarate + H+, proton + L-Tyrosine <-> Glutamate + 3-(4-Hydroxyphenyl)pyruvate in the chloroplast. L-tyrosine:2-oxoglutarate aminotransferase (EC 2.6.1.1, 2.6.1.9), encoded by LOC117913594 or LOC117918672 or lcl_NC_048434.1_prot_XP_034684041.1_501 or lcl_NC_048434.1_prot_XP_034684491.1_828 or lcl_NC_048437.1_prot_XP_034691379.1_407 or lcl_NC_048437.1_prot_XP_034691380.1_408 or lcl_NC_048441.1_prot_XP_034700313.1_1146.
- O2, oxygen + 3-(4-Hydroxyphenyl)pyruvate -> CO2, carbon dioxide + Homogentisate in the chloroplast. 4-hydroxyphenylpyruvate:oxygen oxidoreductase (hydroxylating,decarboxylating); 1.13.11.27, encoded by AT1G06570.
- 2 H+, proton + Fumarate + Acetoacetate -> H2O, water + 4-Fumarylacetoacetate in the chloroplast. 4-fumarylacetoacetate fumarylhydrolase (EC 3.7.1.2), encoded by GRMZM2G177937_T02.CDS or GRMZM2G177937_T01.CDS or GRMZM2G177937_T03.CDS or GRMZM2G088305_T01.CDS or GRMZM2G029566_T02.CDS or GRMZM2G093359_T02.CDS or GRMZM2G029566_T01.CDS or GRMZM2G093359_T01.CDS or GRMZM2G029566_T03.CDS. Evidence and GPR from Uniprot or BRENDA

Subsystem: MetaCyc:L-tyrosine degradation I